Inner Membrane in an organism or community that the file does not name
Subsystem of iSFxv_1172 (pascalaldo/bigg_models_data), a genome-scale metabolic model of an organism or community that the file does not name. It holds 17 reactions.

1. Butyrate transport via proton symport; reversible (periplasm) (BUTt2rpp)
   Butyrate (n-C4:0) [periplasm] + H+ [periplasm] <-> Butyrate (n-C4:0) [cytosol] + H+ [cytosol]

2. 3-(3-hydroxyphenyl)propionate transport via proton symport; reversible (periplasm) (HPPPNt2rpp)
   3-(3-hydroxy-phenyl)propionate [periplasm] + H+ [periplasm] <-> H+ [cytosol] + 3-(3-hydroxy-phenyl)propionate [cytosol]

3. cytosine transport in via proton symport (periplasm) (CSNt2pp)
   H+ [periplasm] + Cytosine [periplasm] -> H+ [cytosol] + Cytosine [cytosol]

4. Na+/Propionate symporter (periplasm) (PPAt4pp)
   Sodium [periplasm] + Propionate (n-C3:0) [periplasm] -> Sodium [cytosol] + Propionate (n-C3:0) [cytosol]

5. L-asparagine reversible transport via proton symport (periplasm) (ASNt2rpp)
   L-Asparagine [periplasm] + H+ [periplasm] <-> H+ [cytosol] + L-Asparagine [cytosol]

6. 5-Dehydro-D-gluconate transport via proton symport; reversible (periplasm) (5DGLCNt2rpp)
   H+ [periplasm] + 5-Dehydro-D-gluconate [periplasm] <-> H+ [cytosol] + 5-Dehydro-D-gluconate [cytosol]

7. L-xylulose transport in via proton symport (periplasm) (XYLUt2pp)
   L-Xylulose [periplasm] + H+ [periplasm] -> H+ [cytosol] + L-Xylulose [cytosol]

8. D-allose transport via ABC system (periplasm) (ALLabcpp)
   H2O [cytosol] + D-Allose [periplasm] + ATP [cytosol] -> Phosphate [cytosol] + H+ [cytosol] + ADP [cytosol] + D-Allose [cytosol]

9. S-methylmethionine permease (periplasm) (MMETt2pp)
   H+ [periplasm] + S-Methyl-L-methionine [periplasm] -> S-Methyl-L-methionine [cytosol] + H+ [cytosol]

10. Cyanate transport via proton symport (periplasm) (CYNTt2pp)
   Cyanate [periplasm] + H+ [periplasm] -> H+ [cytosol] + Cyanate [cytosol]

11. acetoacetate transport via proton symport  (periplasm) (ACACt2pp)
   Acetoacetate [periplasm] + H+ [periplasm] <-> H+ [cytosol] + Acetoacetate [cytosol]

12. cytidine transport in via proton symport; reversible (periplasm) (CYTDt2rpp)
   Cytidine [periplasm] + H+ [periplasm] <-> H+ [cytosol] + Cytidine [cytosol]

13. Lactose transport via proton symport (periplasm) (LCTStpp)
   H+ [periplasm] + Lactose [periplasm] <-> H+ [cytosol] + Lactose [cytosol]

14. Xanthosine transport via proton symport (periplasm) (XTSNt2rpp)
   H+ [periplasm] + Xanthosine [periplasm] <-> H+ [cytosol] + Xanthosine [cytosol]

15. L-idonate transport via proton symport; reversible (periplasm) (IDONt2rpp), EC 3.6.3
   L-Idonate [periplasm] + H+ [periplasm] <-> L-Idonate [cytosol] + H+ [cytosol]

16. uridine transport in via proton symport; reversible (periplasm) (URIt2rpp)
   Uridine [periplasm] + H+ [periplasm] <-> H+ [cytosol] + Uridine [cytosol]

17. 3-hydroxycinnamic acid transport via proton symport; reversible (periplasm) (HCINNMt2rpp)
   3-hydroxycinnamic acid [periplasm] + H+ [periplasm] <-> 3-hydroxycinnamic acid [cytosol] + H+ [cytosol]